One subsystem of Gut microbiome atlas model msp_0023, a genome-scale metabolic model of Bacteroides caccae (metagenomic species pangenome msp_0023): 12 reactions.
The model file names no subsystems; reactions are grouped by the subsystem or pathway that their identifiers have in BiGG, VMH, KEGG or MetaCyc, so a group may be only a fragment of its pathway.

- ATP + PRPP → PPi + Phosphoribosyl-ATP in the cytosol. 1-(5-Phospho-D-ribosyl)-ATP:pyrophosphate phosphoribosyl-transferase (EC 2.4.2.17), no gene assigned.
- H2O + Phosphoribosyl-ATP → PPi + Phosphoribosyl-AMP in the cytosol. Phosphoribosyl-ATP pyrophosphohydrolase (EC 3.6.1.31), no gene assigned.
- H2O + Phosphoribosyl-AMP ⇌ phosphoribosylformiminoaicar-phosphate in the cytosol. 1-(5-phospho-D-ribosyl)-AMP 1,6-hydrolase (EC 3.5.4.19), no gene assigned.
- phosphoribosylformiminoaicar-phosphate ⇌ phosphoribulosylformimino-AICAR-phosphate in the cytosol. N-(5'-Phospho-D-ribosylformimino)-5-amino-1- (EC 5.3.1.16), no gene assigned.
- L-Glutamine + phosphoribulosylformimino-AICAR-phosphate → L-Glutamate + H+ + D-erythro-imidazol-glycerol-phosphate + AICAR in the cytosol. Imidazole-glycerol-3-phosphate synthase (EC 2.4.2.-, 4.1.3.-, 4.3.2.10), no gene assigned.
- 2-Oxoglutarate + L-histidinol-phosphate ⇌ L-Glutamate + imidazole acetol-phosphate in the cytosol. 5-Amino-2-oxopentanoate:2-oxoglutarate aminotransferase (EC 2.6.1.9), no gene assigned.
- D-erythro-imidazol-glycerol-phosphate → H2O + imidazole acetol-phosphate in the cytosol. D-erythro-1-(Imidazol-4-yl)glycerol 3-phosphate hydro-lyase (EC 4.2.1.19), no gene assigned.
- H2O + L-histidinol-phosphate → Phosphate + H+ + L-Histidinol in the cytosol. L-Histidinol-phosphate phosphohydrolase (EC 3.1.3.15), no gene assigned.
- ATP + beta-Alanine + L-Histidine → PPi + AMP + Carnosine in the cytosol. L-Histidine:beta-alanine ligase (AMP-forming) (EC 6.3.2.11), no gene assigned.
- H2O + Carnosine ⇌ beta-Alanine + L-Histidine in the cytosol. Nalpha-(beta-alanyl)-L-histidine hydrolase (EC 3.4.13.3, 3.4.13.20), no gene assigned.
- ATP + beta-Alanine + 1-Methylhistidine → PPi + AMP + Anserine in the cytosol. N(pai)-Methyl-L-histidine:beta-alanine ligase (AMP-forming) (EC 3.4.13.20, 6.3.2.11), no gene assigned.
- L-Histidine ⇌ NH3 + Urocanate in the cytosol. L-Histidine ammonia-lyase (EC 4.3.1.3), no gene assigned.

Subsystem: Histidine metabolism